MetaCyc:assimilatory sulfate reduction II in an organism or community that the file does not name
Subsystem of Model Exported from COBRA Toolbox (emilpaulitz/PCM), a genome-scale metabolic model of an organism or community that the file does not name. It holds 7 reactions and 7 genes.

1. APS reductase, EC 1.8.4.9
   2 Glutathione + Adenosine 5-phosphosulfate + 1.40205 prot_G00377 -> Adenosine 5-monophosphate + 2 H+, proton + Sulfite + Glutathione disulfide  (chloroplast)
   Genes: ATAre_2_1G54660

2. ATP sulfurylase, EC 2.7.7.4
   Adenosine 5-triphosphate + H+, proton + Sulfate + 5.67035 prot_G00744 -> Diphosphate, Pyrophosphate + Adenosine 5-phosphosulfate  (chloroplast)
   Genes: ATAre_2_3G32020

3. APS reductase, EC 1.8.4.9
   2 Glutathione + Adenosine 5-phosphosulfate + 1.43201 prot_G00998 -> Adenosine 5-monophosphate + 2 H+, proton + Sulfite + Glutathione disulfide  (chloroplast)
   Genes: ATAre_2_4G14750

4. ATP sulfurylase, EC 2.7.7.4
   Adenosine 5-triphosphate + H+, proton + Sulfate + 5.73776 prot_G01115 -> Diphosphate, Pyrophosphate + Adenosine 5-phosphosulfate  (chloroplast)
   Genes: ATAre_2_4G21900

5. APS reductase, EC 1.8.4.9
   2 Glutathione + Adenosine 5-phosphosulfate + 1.40298 prot_G01177 -> Adenosine 5-monophosphate + 2 H+, proton + Sulfite + Glutathione disulfide  (chloroplast)
   Genes: ATAre_2_4G29040

6. ATP sulfurylase, EC 2.7.7.4
   Adenosine 5-triphosphate + H+, proton + Sulfate + 5.76409 prot_G01213 -> Diphosphate, Pyrophosphate + Adenosine 5-phosphosulfate  (chloroplast)
   Genes: ATAre_2_5G42580

7. SO3 reductase, EC 1.8.7.1
   7 H+, proton + Sulfite + 6 Reduced ferredoxin + 1.84182 prot_G01514 -> 3 H2O, water + 6 Oxidized ferredoxin + Hydrosulfide  (chloroplast)
   Genes: ATAre_2_5G13440